. (ModelSEED/MicrobiomeNotebooks): Starch and sucrose metabolism
Organism: [Clostridium] hylemonae DSM 15053
10 reactions and 8 genes.
The model file names no subsystems; reactions are grouped by the subsystem or pathway that their identifiers have in BiGG, VMH, KEGG or MetaCyc, so a group may be only a fragment of its pathway.

- ATP + Glucose-1-phosphate → PPi + ADPglucose in the cytosol. ATP:alpha-D-glucose-1-phosphate adenylyltransferase (EC 2.7.7.27), encoded by CNBDFB_00695 or CNBDFB_00700.
- Phosphate + TRHL ⇌ D-Glucose + beta-D-Glucose 1-phosphate in the cytosol. alpha,alpha-Trehalose:orthophosphate beta-D-glucosyltransferase (EC 2.4.1.64), encoded by CNBDFB_12220.
- Maltose + Maltotetraose ⇌ D-Glucose + Maltopentaose in the cytosol. Amylomaltase (maltotetraose) (EC 2.4.1.25, 2.4.1.8, 3.2.1.20), encoded by CNBDFB_01600 or CNBDFB_12225.
- Phosphate + Maltose ⇌ D-Glucose + beta-D-Glucose 1-phosphate in the cytosol. Maltose:phosphate 1-beta-D-glucosyltransferase (EC 2.4.1.8), encoded by CNBDFB_12220.
- Maltose + Maltopentaose ⇌ D-Glucose + Maltohexaose in the cytosol. Amylomaltase (maltopentaose) (EC 2.4.1.25, 2.4.1.8, 3.2.1.20), encoded by CNBDFB_01600 or CNBDFB_12225.
- Maltose + Amylotriose ⇌ D-Glucose + Maltotetraose in the cytosol. Amylomaltase (maltotriose) (EC 2.4.1.25, 2.4.1.8, 3.2.1.20), encoded by CNBDFB_01600 or CNBDFB_12225.
- H2O + Amylotriose ⇌ D-Glucose + Maltose in the cytosol. Maltodextrin glucosidase (maltotriose) (EC 2.4.1.8, 3.2.1.20), encoded by CNBDFB_03745.
- H2O + Maltose → 2 D-Glucose in the cytosol. maltose glucohydrolase (EC 3.2.1.20), encoded by CNBDFB_03745.
- CTP + Glucose-1-phosphate → PPi + CDP-glucose in the cytosol. CTP:alpha-D-glucose-1-phosphate cytidylyltransferase (EC 2.7.7.33), encoded by CNBDFB_05855.
- H2O + CELB → 2 D-Glucose in the cytosol. cellobiose glucohydrolase (EC 3.2.1.21, 3.2.1.74), encoded by CNBDFB_00395.

Genes: CNBDFB_03745, CNBDFB_01600, CNBDFB_12225, CNBDFB_00695, CNBDFB_00700, CNBDFB_12220, CNBDFB_05855, CNBDFB_00395